1496.2542.PATRIC.KEGGprot.bhi (csbl/cdifficile_diet_interactions), a genome-scale metabolic model of an organism or community that the file does not name: subsystems with one or two reactions
The model file names no subsystems; reactions are grouped by the subsystem or pathway that their identifiers have in BiGG, VMH, KEGG or MetaCyc, so a group may be only a fragment of its pathway.
The model names genes by KEGG entries, such as piv:NCTC13079_00074. These are probably homologs, not this organism's own genes.

Tropane, piperidine and pyridine alkaloid biosynthesis
- (E)-Cinnamoyl-CoA + PLCT ⇌ (R)-Phenyllactyl-CoA + (E)-Cinnamate + H+ in the cytosol. (E)-cinnamoyl-CoA:(R)-phenyllactate CoA-transferase (EC 2.8.3.17), encoded by piv:NCTC13079_00074 or cby:CLM_3725.

Butirosin and neomycin biosynthesis
- FMN + NADPH + H+ ⇌ FMNH2 + NADP in the cytosol. FMN reductase (EC 1.5.1.-, 1.5.1.29, 1.5.1.38), encoded by bmur:ABE28_013650 or fpa:FPR_06350 or mpi:Mpet_2012 or bay:RBAM_004110.
- NAD + FMNH2 ⇌ NADH + FMN + H+ in the cytosol. FMNH2:NAD+ oxidoreductase (EC 1.5.1.-, 1.5.1.29, 1.5.1.39), encoded by fpa:FPR_06350 or mpi:Mpet_2012 or bay:RBAM_004110.

S-methyl-5'-thioadenosine degradation III
- H2O + H+ + 5-Methylthioadenosine ⇌ 5'-Deoxy-5'-methylthioinosine + NH3 in the cytosol. S-Methyl-5'-Thioadenosine Amidohydrolase (EC 3.5.4.31), encoded by cdc:CD196_2546 or cdf:CD630_20820 or abao:BEQ56_08585 or cdc:CD196_1953 or barc:AOA65_0527.

molybdenum cofactor biosynthesis
- Molybdopterin + ATP ⇌ 5'-O-{[({[(5aR,8R,9aR)-2-amino-4-oxo-6-sulfanyl-7-sulfido-3,5,5a,8,9a,10-hexahydro-4H-pyrano[3,2-g]pteridin-8-yl]methoxy}phosphinato)oxy]phosphinato}adenosine + PPi in the cytosol. ATP:molybdopterin adenylyltransferase (EC 2.7.7.75), encoded by psub:Pelsub_P1356 or pdc:CDIF630_01900.
- Molybdate + H+ + 5'-O-{[({[(5aR,8R,9aR)-2-amino-4-oxo-6-sulfanyl-7-sulfido-3,5,5a,8,9a,10-hexahydro-4H-pyrano[3,2-g]pteridin-8-yl]methoxy}phosphinato)oxy]phosphinato}adenosine ⇌ Mo-molybdopterin + H2O + AMP in the cytosol. Adenylyl-Molybdopterin:Molybdate Molybdate Transferase (Amp-Forming) (EC 2.10.1.1), encoded by iva:Isova_2221 or cdc:CD196_0962 or lxl:KDY119_02433 or aai:AARI_04680 or vsh:BSZ05_14525 or dde:Dde_3228.

pyruvate fermentation to acetate and lactate I
- Pyruvate + NAD + CoA ⇌ NADH + CO2 + Acetyl-CoA in the cytosol. Pyruvate Dehydrogenase (EC 1.2.1.-, 1.2.1.M10, 1.2.4.1), encoded by cdc:CD196_0669 or cdc:CD196_0040 or lgo:JCM16774_1759 or cdc:CD196_0039 or lhf:JCM16775_0837.

superpathway of cytosolic glycolysis (plants), pyruvate dehydrogenase and TCA cycle
- NAD + CoA + 2-Oxoglutarate ⇌ NADH + CO2 + Succinyl-CoA in the cytosol. 2-Oxoglutarate dehydrogenase complex (EC 1.2.1.M9, 1.2.4.2, 1.8.1.4), encoded by cdc:CD196_0669 or cdc:CD196_0040.

vancomycin resistance I
- ATP + D-Alanine + D-Lactate ⇌ (2R)-2-(D-Alanyloxy)propanoic acid + ADP + Phosphate in the cytosol. D-Alanine:(R)-Lactate Ligase (Adp-Forming) (EC 6.1.2.1), encoded by efa:EF2294.

Caprolactam degradation
- 2-Oxepanone + H2O → 6-Hydroxyhexanoate + H+ in the cytosol. epsilon-Caprolactone lactonohydrolase (EC 3.1.1.-, 3.1.1.17), encoded by kphy:AOZ06_24390 or lmoi:VV02_16325.
- N-Cyclohexylformamide + H+ ⇌ Cyclohexyl isocyanide + H2O in the cytosol. N-cyclohexylformamide hydro-lyase (EC 4.2.1.103), encoded by sip:N597_07555 or mey:TM49_15320.

Biosynthesis of ansamycins
- Aminofructose 6-phosphate + ribose-5-phosphate ⇌ Iminoerythrose 4-phosphate + Sedoheptulose7-phosphate in the cytosol. 1-deoxy-1-imino-D-erythrose 4-phosphate synthase (EC 2.2.1.1), encoded by cdf:CD630_34590 or cdf:CD630_34600 or cdf:CD630_23220 or apv:Apar_0129 or cdf:CD630_23210 or rfa:A3L23_04943.

Carbon fixation in photosynthetic organisms
- D-fructose-6-phosphate + Glyceraldehyde3-phosphate ⇌ D-Erythrose4-phosphate + D-Xylulose5-phosphate in the cytosol. Transketolase, Putative (EC 2.2.1.1), encoded by cdf:CD630_34590 or cdf:CD630_34600 or cdf:CD630_23220 or apv:Apar_0129 or cdf:CD630_23210 or rfa:A3L23_04943.
- Glycerone-phosphate + D-Erythrose4-phosphate ⇌ Sedoheptulose 1,7-bisphosphate in the cytosol. Sedoheptulose 1,7-Bisphosphate D-Glyceraldehyde-3-Phosphate-Lyase (EC 4.1.2.-, 4.1.2.13), encoded by cdc:CD196_0388 or cdc:CD196_2932.

glycerol degradation V
- Phosphoenolpyruvate + Glycerone → Glycerone-phosphate + Pyruvate in the cytosol. Phosphoenolpyruvate:glycerone phosphotransferase (EC 2.7.1.121), encoded by mant:BHD05_11420 or alf:CFBP5473_16445 or aua:M673_19535.

trehalose degradation I (low osmolarity)
- H2O + Trehalose 6-phosphate ⇌ beta-D-Glucose + beta-D-Glucose 6-phosphate in the cytosol. R06113 (EC 3.2.1.122, 3.2.1.93), encoded by cdc:CD196_2847 or pdc:CDIF630_01494 or cdc:CD196_2883 or cdf:CD630_08640 or elp:P12B_c3817 or cdc:CD196_2354.

N-Glycan biosynthesis
- Dolichyl phosphate + H+ + GDP-mannose ⇌ Dolichyl phosphate D-mannose + GDP in the cytosol. GDPmannose:dolichyl-phosphate O-beta-D-mannosyltransferase (EC 2.4.1.83), encoded by clg:Calag_0379 or hals:D7D81_14135.

superpathway of (Kdo)2-lipid A biosynthesis
- D-Ribulose5-phosphate ⇌ D-Arabinose5-phosphate in the cytosol. D-Arabinose-5-Phosphate Aldose-Ketose-Isomerase (EC 5.3.1.13), encoded by ncb:C0V82_16690 or cdc:CD196_3443 or pdc:CDIF630_03312.

Biosynthesis of vancomycin group antibiotics
- (S)-4-Hydroxymandelate + FMN ⇌ 4-Hydroxybenzoylformate + FMNH2 in the cytosol. rxn04482, encoded by cdc:CD196_2228 or cdc:CD196_1125.

Fatty acid elongation
- H2O + Palmitoyl-CoA → Palmitate + CoA + H+ in the cytosol. Palmitoyl-Coa Deacylase (EC 3.1.2.2, 3.1.2.22), encoded by rst:ATY39_10555 or hhy:Halhy_3688.
- Acetyl-CoA + Butyryl-CoA ⇌ 3-Oxohexanoyl-CoA + CoA in the cytosol. Acetyl-Coa C-Acyltransferase, Putative / 3-Ketoacyl-Coa Thiolase, Putative (EC 2.3.1.16, 2.3.1.9), encoded by cdc:CD196_2758 or cdf:CD630_10590 or cdc:CD196_2517.

nylon-6 oligomer degradation
- N-(6-Aminohexanoyl)-6-aminohexanoate + H2O ⇌ 2 Epsilcapramine in the cytosol. N-(6-Aminohexanoyl)-6-aminohexanoate amidohydrolase (EC 3.5.1.46), encoded by arr:ARUE_c40930.

Naphthalene degradation
- (2-Naphthyl)methanol + NAD ⇌ 2-Naphthaldehyde + NADH + H+ in the cytosol. Alcohol:Nad+ Oxidoreductase (EC 1.1.1.1), encoded by pdc:CDIF630_03291 or toc:Toce_0214 or pfu:PF0075 or cdc:CD196_0353 or cdc:CD196_2753.
- 1-Naphthalenemethanol + NAD ⇌ 1-Naphthaldehyde + NADH + H+ in the cytosol. 1-Hydroxymethylnaphthalene:Nad+ Oxidoreductase (EC 1.1.1.1), encoded by pdc:CDIF630_03291 or toc:Toce_0214 or pfu:PF0075 or cdc:CD196_0353 or cdc:CD196_2753.

Inositol phosphate metabolism
- (+)-chiro-inositol + NAD ⇌ (2R,3R,4S,5S,6R)-2,3,4,5,6-pentahydroxycyclohexanone + NADH + H+ in the cytosol. D-Chiro-Inositol:Nad+ Oxidoreductase (EC 1.1.1.18, 1.1.1.369), encoded by str:Sterm_4008 or phy:AJ81_08215.
- scyllo-Inositol + NADP ⇌ NADPH + H+ + 2-Inosose in the cytosol. scyllo-inositol:NADP+ oxidoreductase (EC 1.1.1.-, 1.1.1.371), encoded by cdc:CD196_2699.

acetyl-CoA fermentation to butanoate II
- 3-Hydroxybutanoyl-CoA + NADP ⇌ Acetoacetyl-CoA + NADPH + H+ in the cytosol. (S)-3-Hydroxybutanoyl-CoA:NADP+ oxidoreductase (EC 1.1.1.157, 1.1.1.36), encoded by cdf:CD630_10580.

Phosphonate and phosphinate metabolism
- Ciliatine + Pyruvate ⇌ L-Alanine + Phosphonoacetaldehyde in the cytosol. (2-Aminoethyl)phosphonate:pyruvate aminotransferase (EC 2.6.1.37), encoded by cdc:CD196_0687.
- Phosphonoacetaldehyde + H2O → Phosphate + H+ + Acetaldehyde in the cytosol. 2-Phosphonoacetaldehyde phosphonohydrolase (EC 3.11.1.1), encoded by cdc:CD196_2693.

cyanate degradation
- H+ + H2CO3 ⇌ H2O + CO2 in the cytosol. Carbonic acid hydro-lyase (EC 4.2.1.1), encoded by cdf:CD630_22130 or aza:AZKH_0511.

dTDP-3-acetamido-alpha-D-fucose biosynthesis
- dTDP-4-oxo-6-deoxy-D-glucose ⇌ TDP-3-keto-6-deoxy--alphaD-galactose in the cytosol. Dtdp-4-Dehydro-6-Deoxy-Alpha-D-Glucopyranose:Dtdp-3-Dehydro-6-Deoxy-Alpha-D-Galactopyranose Isomerase (EC 5.3.2.3), encoded by ag:AAS55720.
- dTDP-3-amino-3,6-dideoxy-alpha-D-galactopyranose + 2-Oxoglutarate ⇌ TDP-3-keto-6-deoxy--alphaD-galactose + L-Glutamate in the cytosol. Dtdp-3-Amino-3,6-Dideoxy-Alpha-D-Galactopyranose:2-Oxoglutarate Aminotransferase (EC 2.6.1.90), encoded by ag:AAS55722.

Steroid degradation
- 1,4-Androstadiene-3,17-dione + NADH + O2 + H+ → 9alpha-Hydroxyandrosta-1,4-diene-3,17-dione + H2O + NAD in the cytosol. Androsta-1,4-Diene-3,17-Dione,Nadh:Oxygen Oxidoreductase (9Alpha-Hydroxylating) (EC 1.14.13.142), encoded by gmr:GmarT_59890.

Ether lipid metabolism
- Plasmenylethanolamine + H2O ⇌ 2-Acyl-1-(1-alkenyl)-sn-glycero-3-phosphate + H+ + Aminoethanol in the cytosol. R07385 (EC 3.1.4.4), encoded by dex:HWD60_04795.

Sphingolipid metabolism
- Sulfatide + H2O ⇌ Cerebroside + Sulfate + H+ in the cytosol. Sulfatide sulfohydrolase (EC 3.1.6.1, 3.1.6.8), encoded by vir:X953_15095.
- 5-acetamido-3,5-dideoxy-D-glycero-beta-D-galacto-non-2-ulopyranosonate + Cerebroside ⇌ GM4 + H2O in the cytosol. Acylneuraminyl hydrolase (EC 3.2.1.18), encoded by tpyo:X956_00875.

Steroid hormone biosynthesis
- Estrone 3-sulfate + H2O → Estrone + Sulfate + H+ in the cytosol. Estrone 3-sulfate sulfohydrolase (EC 3.1.6.1, 3.1.6.2), encoded by vir:X953_15095.

Carotenoid biosynthesis
- Lycopene → gamma-Carotene in the cytosol. Lycopene Beta-Cyclase (EC 5.5.1.19), encoded by ava:Ava_4521.

Biosynthesis of 12-, 14- and 16-membered macrolides
- dTDP-L-mycarose + Demethyllactenocin ⇌ Demethylmacrocin + dTDP in the cytosol. Dtdp-L-Mycarose:Demethyllactenocin 4'-O-Alpha-Mycarosyltransferase (EC 2.4.1.-), encoded by ag:AAD41824.

Metabolism of xenobiotics by cytochrome P450
- Chloral hydrate + NADH + H+ ⇌ Trichloroethanol + H2O + NAD in the cytosol. Trichloroethanol:NAD+ oxidoreductase (EC 1.1.1.1), encoded by toc:Toce_0214 or pfu:PF0075.

Retinol metabolism
- Retinol + NAD ⇌ Retinal + NADH + H+ in the cytosol. Retinol Dehydrogenase (EC 1.1.1.1, 1.1.1.105), encoded by toc:Toce_0214 or pfu:PF0075.

Synthesis and degradation of ketone bodies
- (R)-3-Hydroxybutanoate + NAD ⇌ Acetoacetate + NADH + H+ in the cytosol. 3-Hydroxybutanoate:Nad+ Oxidoreductase, Glyoxysome (EC 1.1.1.30), encoded by cdf:CD630_26790.
- HMG-CoA → Acetyl-CoA + Acetoacetate in the cytosol. Hydroxymethylglutaryl Coenzyme A Lyase (EC 4.1.3.4), encoded by cdc:CD196_0747.

C5-Branched dibasic acid metabolism
- S-Citramalate + Succinyl-CoA ⇌ L-Citramalyl-CoA + Succinate in the cytosol. Succinyl-CoA:citramalate CoA-transferase (EC 2.8.3.7), encoded by cau:Caur_0178.

Carbon fixation pathways in prokaryotes
- Succinyl-CoA + L-Malate ⇌ Malyl-CoA + Succinate in the cytosol. Succinyl-Coa:Malate Coa-Transferase (EC 2.8.3.-, 2.8.3.22), encoded by cau:Caur_0178.
- Corrinoid + H+ + 5-Methyltetrahydrofolate ⇌ Methylcorrinoid + Tetrahydrofolate in the cytosol. 5-Methyltetrahydrofolate:Corrinoid Co-Methyltransferase (EC 2.1.1.-, 2.1.1.258, 2.3.1.169), encoded by cdf:CD630_07270.

citrate lyase activation
- ATP + Dephospho-CoA ⇌ 2'-(5''-triphosphoribosyl)-3'-dephospho-CoA + Adenine in the cytosol. Atp:3'-Dephospho-Coa 5-Triphosphoribosyltransferase (EC 2.4.2.52, 2.7.8.25), encoded by auh:AWM75_07060.

Aminoacyl-tRNA biosynthesis
- Glu-tRNA(Gln) + H2O + ATP + L-Glutamine ⇌ Gln-tRNA(Gln) + ADP + Phosphate + L-Glutamate + H+ in the cytosol. Glu-Trna(Gln):L-Glutamine Amido-Ligase(Adp-Forming) (EC 6.3.5.7), encoded by meth:MBMB1_0186.

Arachidonic acid metabolism
- 15(S)-HPETE + 2 GSH → 15(S)-HETE + H2O + Oxidized glutathione in the cytosol. Glutathione: 15-HPETE oxidoreductase (EC 1.11.1.9), encoded by hyh:D3Y59_01250.
- 5(S)-HPETE + 2 GSH → 5-HETE + H2O + Oxidized glutathione in the cytosol. Glutathione: 5-HPETE oxidoreductase (EC 1.11.1.9), encoded by hyh:D3Y59_01250.

Geraniol degradation
- 3-Hydroxy-3-(4-methylpent-3-en-1-yl)glutaryl-CoA ⇌ 7-Methyl-3-oxo-6-octenoyl-CoA + Acetate in the cytosol. 3-Hydroxy-3-(4-Methylpent-3-En-1-Yl)Glutaryl-Coa Acetate-Lyase (7-Methyl-3-Oxooct-6-Enoyl-Coa-Forming) (EC 4.1.3.26, 4.1.3.4), encoded by cdc:CD196_0747.

Biosynthesis of siderophore group nonribosomal peptides
- Isochorismate + H2O ⇌ 2,3-Dihydroxy-2,3-dihydrobenzoate + Pyruvate in the cytosol. Isochorismate pyruvate-hydrolase (EC 3.3.2.1), encoded by thp:BG95_01290.

enterobacterial common antigen biosynthesis
- UDP-N-acetylglucosamine + Undecaprenylphosphate ⇌ Undecaprenyl diphospho N-acetyl-glucosamine + UMP in the cytosol. Udp-N-Acetyl-D-Glucosamine:Undecaprenyl-Phosphate N-Acetyl-D-Glucosamine Phosphotransferase (EC 2.7.8.33), encoded by pdc:CDIF630_01367.

Xylene degradation
- 2-Hydroxy-5-methyl-cis,cis-muconic semialdehyde + H2O → 2-Hydroxy-cis-hex-2,4-dienoate + Formate + H+ in the cytosol. 2-Hydroxy-5-methyl-cis,cis-muconic-semialdehyde formylhydrolase (EC 3.7.1.9), encoded by pnp:IJ22_48610.

rubber biosynthesis
- Isopentenyldiphosphate + Farnesyldiphosphate → trans,trans,cis-Geranylgeranyl diphosphate + PPi + H+ in the cytosol. Farnesyl Diphosphate:Isopentenyl Diphosphate Farnesyl Cistransferase (EC 2.5.1.-), no gene assigned.

iron reduction and absorption
- 2 Fe2+ [extracellular] ⇌ 2 Fe2+ [cytosol]. RXN-9458.ce, no gene assigned.

L-lysine biosynthesis I
- Pyruvate + L-Aspartate4-semialdehyde → Dihydrodipicolinate + 2 H2O + H+ in the cytosol. L-Aspartate-4-Semialdehyde Hydro-Lyase (Adding Pyruvate And Cyclizing) (EC 4.2.1.52), no gene assigned.

oleoresin monoterpene volatiles biosynthesis
- Geranyldiphosphate → (-)-beta-Phellandrene + PPi + H+ in the cytosol. (-)-Beta-Phellandrene Synthase (EC 4.2.3.52), no gene assigned.

ATP biosynthesis
- H2O [extracellular] + ATP [cytosol] + 3 H+ [extracellular] ⇌ ADP [cytosol] + Phosphate [cytosol] + 4 H+ [cytosol]. Coupling Factors (F0, F1 And Cf1) (EC 3.6.3.14, 7.1.2.2), no gene assigned.

nitrogen fixation I (ferredoxin)
- 8 Reduced-ferredoxins + 16 H2O + 16 ATP + N2 ⇌ 8 Oxidized-ferredoxins + 16 ADP + 16 Phosphate + 2 NH3 + 6 H+ + H2 in the cytosol. NITROGENASE-RXN (EC 1.18.6.1), no gene assigned.

L-methionine biosynthesis IV (archaea)
- 3 H+ + H2S + L-Aspartate4-semialdehyde + 2 Reduced-ferredoxins ⇌ H2O + Homocysteine + 2 Oxidized-ferredoxins in the cytosol. rxn41427_c (EC 2.8.1.m), no gene assigned.

nitrate reduction I (denitrification)
- Nitrite [extracellular] + Nitrate [extracellular] ⇌ Nitrate [cytosol] + Nitrite [cytosol]. Trans-Rxn0-239.Cp, no gene assigned.

poly(ribitol phosphate) wall teichoic acid biosynthesis I (B. subtilis)
- Undecaprenyl diphospho N-acetyl-glucosamine + UDP-N-acetyl-D-mannosamine ⇌ N-Acetyl-beta-D-mannosaminyl-1,4-N-acetyl-D- glucosaminyldiphosphoundecaprenol + UDP in the cytosol. Udp-N-Acetyl-D-Mannosamine:N-Acetyl-Beta-D-Glucosaminyldiphosphoundecaprenol Beta-1,4-N-Acetylmannosaminyltransferase (EC 2.4.1.187), no gene assigned.

4-aminophenol degradation
- H2O + H+ + p-Aminophenol ⇌ NH3 + Quinol in the cytosol. benzene-1,4-diol synthase (EC 3.5.4.-), no gene assigned.